Cardiolipin Biosynthesis CL(i-15:0/16:0/i-17:0/18:0) (SMP0316010)

Organism: Mus musculus
Category: Metabolite Pathway / Metabolic

Summary:
Cardiolipin (CL) is an important component of the inner mitochondrial membrane where it constitutes about 20% of the total lipid composition. It is essential for the optimal function of numerous enzymes that are involved in mitochondrial energy metabolism (Wikipedia). Cardiolipin biosynthesis occurs mainly in the mitochondria, but there also exists an alternative synthesis route for CDP-diacylglycerol that takes place in the endoplasmic reticulum. This second route may supplement this pathway. All membrane-localized enzymes are coloured dark green in the image. First, dihydroxyacetone phosphate (or glycerone phosphate) from glycolysis is used by the cytosolic enzyme glycerol-3-phosphate dehydrogenase [NAD(+)] to synthesize sn-glycerol 3-phosphate. Second, the mitochondrial outer membrane enzyme glycerol-3-phosphate acyltransferase esterifies an acyl-group to the sn-1 position of sn-glycerol 3-phosphate to form 1-acyl-sn-glycerol 3-phosphate (lysophosphatidic acid or LPA). Third, the enzyme 1-acyl-sn-glycerol-3-phosphate acyltransferase converts LPA into phosphatidic acid (PA or 1,2-diacyl-sn-glycerol 3-phosphate) by esterifying an acyl-group to the sn-2 position of the glycerol backbone. PA is then transferred to the inner mitochondrial membrane to continue cardiolipin synthesis. Fourth, magnesium-dependent phosphatidate cytidylyltransferase catalyzes the conversion of PA into CDP-diacylglycerol. Fifth, CDP-diacylglycerol--glycerol-3-phosphate 3-phosphatidyltransferase synthesizes phosphatidylglycerophosphate (PGP). Sixth, phosphatidylglycerophosphatase and protein-tyrosine phosphatase dephosphorylates PGP to form phosphatidylglycerol (PG). Last, cardiolipin synthase catalyzes the synthesis of cardiolipin by transferring a phosphatidyl group from a second CDP-diacylglycerol to PG. It requires a divalent metal cation cofactor.

References:
PMID 3027100, PMID 3755721, PMID 3015943, PMID 1721057, PMID 16682971, PMID 16141072